fatty acid biosynthesis initiation (type I) in an organism or community that the file does not name
Subsystem of agita_genomic (mishakula-group/Dechloromonas_agitata_GSM), a genome-scale metabolic model of an organism or community that the file does not name. It holds 33 reactions and 16 genes.

reaction | equation | compartment | EC | gene rule | PMID
ACCOAC: Acetyl-CoA:carbon-dioxide ligase (ADP-forming) | ATP-c0 + H2CO3-c0 + Acetyl-CoA-c0 => Phosphate-c0 + H+-c0 + ADP-c0 + Malonyl-CoA-c0 | cytosol | 6.4.1.2 | (NZ_KI912532_1_1106074_1107603 or NZ_KI912532_1_1892578_1893543 or NZ_KI912532_1_789041_790645) and NZ_KI912532_1_95131_94304 | -
rxn05322_c0: Butyryl-[acyl-carrier protein]:malonyl-CoA C-acyltransferase(decarboxylating, oxoacyl- and enoyl-reducing) | H+-c0 + NADH-c0 + But-2-enoyl-[acyl-carrier protein]-c0 => NAD-c0 + Butyryl-ACP | cytosol | 1.3.1.9 | NZ_KI912532_1_1936474_1935722 or NZ_KI912532_1_2278586_2280244 or NZ_KI912532_1_2784610_2785392 or NZ_KI912532_1_3248902_3250452 or NZ_KI912532_1_615450_613840 | -
rxn05346_c0: butyryl-[acyl-carrier protein]:malonyl-[acyl-carrier-protein] C-acyltransferase (decarboxylating) | H+-c0 + Butyryl-ACP + Malonyl-acyl-carrierprotein--c0 => CO2-c0 + 3-Oxohexanoyl-[acp]-c0 + ACP-c0 | cytosol | 2.3.1.179, 2.3.1.41 | NZ_KI912532_1_2278586_2280244 or NZ_KI912532_1_2698540_2699496 or NZ_KI912532_1_2701574_2702806 or NZ_KI912532_1_3248902_3250452 or NZ_KI912532_1_615450_613840 or NZ_KI912532_1_937636_936392 | -
3OAR60: (3R)-3-Hydroxyhexanoyl-[acyl-carrier-protein]:NADP+ oxidoreductase | NADP-c0 + D-3-Hydroxyhexanoyl-[acp]-c0 <=> H+-c0 + NADPH-c0 + 3-Oxohexanoyl-[acp]-c0 | cytosol | 1.1.1.100 | NZ_KI912532_1_1567951_1567211 or NZ_KI912532_1_2278586_2280244 or NZ_KI912532_1_2700445_2701182 or NZ_KI912532_1_3248902_3250452 or NZ_KI912532_1_615450_613840 | -
rxn05323_c0: Tetradecanoyl-[acyl-carrier protein]:malonyl-CoA C-acyltransferase(decarboxylating, oxoacyl- and enoyl-reducing) | H+-c0 + NADH-c0 + (2E)-Tetradecenoyl-[acp]-c0 => NAD-c0 + Myristoyl-ACP | cytosol | 1.3.1.9 | NZ_KI912532_1_1936474_1935722 or NZ_KI912532_1_2278586_2280244 or NZ_KI912532_1_2784610_2785392 or NZ_KI912532_1_3248902_3250452 or NZ_KI912532_1_615450_613840 | -
rxn05344_c0: Tetradecanoyl-[acyl-carrier protein]:malonyl-[acyl-carrier-protein] C-acyltransferase (decarboxylating) | H+-c0 + Myristoyl-ACP + Malonyl-acyl-carrierprotein--c0 => CO2-c0 + 3-oxohexadecanoyl-acp-c0 + ACP-c0 | cytosol | 2.3.1.179, 2.3.1.41 | NZ_KI912532_1_2278586_2280244 or NZ_KI912532_1_2698540_2699496 or NZ_KI912532_1_2701574_2702806 or NZ_KI912532_1_3248902_3250452 or NZ_KI912532_1_615450_613840 or NZ_KI912532_1_937636_936392 | -
3OAR160: (3R)-3-Hydroxypalmitoyl-[acyl-carrier-protein]:NADP+ oxidoreductase | NADP-c0 + R-3-hydroxypalmitoyl-acyl-carrierprotein--c0 <=> H+-c0 + NADPH-c0 + 3-oxohexadecanoyl-acp-c0 | cytosol | 1.1.1.100 | NZ_KI912532_1_1567951_1567211 or NZ_KI912532_1_2278586_2280244 or NZ_KI912532_1_2700445_2701182 or NZ_KI912532_1_3248902_3250452 or NZ_KI912532_1_615450_613840 | -
rxn05324_c0: Dodecanoyl-[acyl-carrier protein]:malonyl-CoA C-acyltransferase(decarboxylating, oxoacyl- and enoyl-reducing) | H+-c0 + NADH-c0 + (2E)-Dodecenoyl-[acp]-c0 => NAD-c0 + Dodecanoyl-ACP | cytosol | 1.3.1.9 | NZ_KI912532_1_1936474_1935722 or NZ_KI912532_1_2278586_2280244 or NZ_KI912532_1_2784610_2785392 or NZ_KI912532_1_3248902_3250452 or NZ_KI912532_1_615450_613840 | -
rxn05345_c0: dodecanoyl-[acyl-carrier-protein]:malonyl-[acyl-carrier-protein] C-acyltransferase (decarboxylating) | H+-c0 + Dodecanoyl-ACP + Malonyl-acyl-carrierprotein--c0 => CO2-c0 + 3-oxotetradecanoyl-acp-c0 + ACP-c0 | cytosol | 2.3.1.179, 2.3.1.41 | NZ_KI912532_1_2278586_2280244 or NZ_KI912532_1_2698540_2699496 or NZ_KI912532_1_2701574_2702806 or NZ_KI912532_1_3248902_3250452 or NZ_KI912532_1_615450_613840 or NZ_KI912532_1_937636_936392 | -
3OAR140: (3R)-3-Hydroxytetradecanoyl-[acyl-carrier-protein]:NADP+ oxidoreductase | NADP-c0 + (R)-3-Hydroxytetradecanoyl-[acyl-carrier-protein]-c0 <=> H+-c0 + NADPH-c0 + 3-oxotetradecanoyl-acp-c0 | cytosol | 1.1.1.100 | NZ_KI912532_1_1567951_1567211 or NZ_KI912532_1_2278586_2280244 or NZ_KI912532_1_2700445_2701182 or NZ_KI912532_1_3248902_3250452 or NZ_KI912532_1_615450_613840 | -
rxn05325_c0: Octanoyl-[acyl-carrier protein]:malonyl-CoA C-acyltransferase(decarboxylating, oxoacyl- and enoyl-reducing) | H+-c0 + NADH-c0 + (2E)-Octenoyl-[acp]-c0 => NAD-c0 + Octanoyl-ACP | cytosol | 1.3.1.9 | NZ_KI912532_1_1936474_1935722 or NZ_KI912532_1_2278586_2280244 or NZ_KI912532_1_2784610_2785392 or NZ_KI912532_1_3248902_3250452 or NZ_KI912532_1_615450_613840 | -
rxn05343_c0: Octanoyl-[acyl-carrier protein]:malonyl-[acyl-carrier-protein] C-acyltransferase (decarboxylating) | H+-c0 + Octanoyl-ACP + Malonyl-acyl-carrierprotein--c0 => CO2-c0 + 3-oxodecanoyl-acp-c0 + ACP-c0 | cytosol | 2.3.1.179, 2.3.1.41 | NZ_KI912532_1_2278586_2280244 or NZ_KI912532_1_2698540_2699496 or NZ_KI912532_1_2701574_2702806 or NZ_KI912532_1_3248902_3250452 or NZ_KI912532_1_615450_613840 or NZ_KI912532_1_937636_936392 | -
3OAR100: (3R)-3-Hydroxydecanoyl-[acyl-carrier-protein]:NADP+ oxidoreductase | H+-c0 + NADPH-c0 + 3-oxodecanoyl-acp-c0 => NADP-c0 + (R)-3-Hydroxydecanoyl-[acyl-carrier protein]-c0 | cytosol | 1.1.1.100 | NZ_KI912532_1_1567951_1567211 or NZ_KI912532_1_2278586_2280244 or NZ_KI912532_1_2700445_2701182 or NZ_KI912532_1_3248902_3250452 or NZ_KI912532_1_615450_613840 | -
3HAD100: (3R)-3-Hydroxybutanoyl-[acyl-carrier-protein] hydro-lyase | (R)-3-Hydroxydecanoyl-[acyl-carrier protein]-c0 <=> H2O-c0 + (2E)-Decenoyl-[acp]-c0 | cytosol | 2.3.1.86 | NZ_KI912532_1_2278586_2280244 or NZ_KI912532_1_2838980_2838549 or NZ_KI912532_1_3248902_3250452 or NZ_KI912532_1_615450_613840 | -
3HAD60: (3R)-3-Hydroxybutanoyl-[acyl-carrier-protein] hydro-lyase | D-3-Hydroxyhexanoyl-[acp]-c0 <=> H2O-c0 + (2E)-Hexenoyl-[acp]-c0 | cytosol | 2.3.1.86 | NZ_KI912532_1_2278586_2280244 or NZ_KI912532_1_2838980_2838549 or NZ_KI912532_1_3248902_3250452 or NZ_KI912532_1_615450_613840 | -
3HAD160: (3R)-3-Hydroxypalmitoyl-[acyl-carrier-protein] hydro-lyase | R-3-hydroxypalmitoyl-acyl-carrierprotein--c0 <=> H2O-c0 + (2E)-Hexadecenoyl-[acp]-c0 | cytosol | 2.3.1.86 | NZ_KI912532_1_2278586_2280244 or NZ_KI912532_1_2838980_2838549 or NZ_KI912532_1_3248902_3250452 or NZ_KI912532_1_615450_613840 | -
3HAD140: (3R)-3-Hydroxypalmitoyl-[acyl-carrier-protein] hydro-lyase | (R)-3-Hydroxytetradecanoyl-[acyl-carrier-protein]-c0 <=> H2O-c0 + (2E)-Tetradecenoyl-[acp]-c0 | cytosol | 2.3.1.86 | NZ_KI912532_1_2278586_2280244 or NZ_KI912532_1_2838980_2838549 or NZ_KI912532_1_3248902_3250452 or NZ_KI912532_1_615450_613840 | -
rxn05326_c0: Hexanoyl-[acyl-carrier protein]:malonyl-CoA C-acyltransferase(decarboxylating, oxoacyl- and enoyl-reducing) | H+-c0 + NADH-c0 + (2E)-Hexenoyl-[acp]-c0 => NAD-c0 + Hexanoyl-ACP | cytosol | 1.3.1.9 | NZ_KI912532_1_1936474_1935722 or NZ_KI912532_1_2278586_2280244 or NZ_KI912532_1_2784610_2785392 or NZ_KI912532_1_3248902_3250452 or NZ_KI912532_1_615450_613840 | -
rxn05350_c0: hexanoyl-[acyl-carrier protein]:malonyl-[acyl-carrier-protein] C-acyltransferase (decarboxylating) | H+-c0 + Hexanoyl-ACP + Malonyl-acyl-carrierprotein--c0 => CO2-c0 + 3-oxooctanoyl-acp-c0 + ACP-c0 | cytosol | 2.3.1.179, 2.3.1.41 | NZ_KI912532_1_2278586_2280244 or NZ_KI912532_1_2698540_2699496 or NZ_KI912532_1_2701574_2702806 or NZ_KI912532_1_3248902_3250452 or NZ_KI912532_1_615450_613840 or NZ_KI912532_1_937636_936392 | -
3OAR80: (3R)-3-Hydroxyoctanoyl-[acyl-carrier-protein]:NADP+ oxidoreductase | NADP-c0 + (R)-3-Hydroxyoctanoyl-[acyl-carrier protein]-c0 <=> H+-c0 + NADPH-c0 + 3-oxooctanoyl-acp-c0 | cytosol | 1.1.1.100 | NZ_KI912532_1_1567951_1567211 or NZ_KI912532_1_2278586_2280244 or NZ_KI912532_1_2700445_2701182 or NZ_KI912532_1_3248902_3250452 or NZ_KI912532_1_615450_613840 | -
rxn05327_c0: Decanoyl-[acyl-carrier protein]:malonyl-CoA C-acyltransferase(decarboxylating, oxoacyl- and enoyl-reducing) | H+-c0 + NADH-c0 + (2E)-Decenoyl-[acp]-c0 => NAD-c0 + Decanoyl-ACP | cytosol | 1.3.1.9 | NZ_KI912532_1_1936474_1935722 or NZ_KI912532_1_2278586_2280244 or NZ_KI912532_1_2784610_2785392 or NZ_KI912532_1_3248902_3250452 or NZ_KI912532_1_615450_613840 | -
rxn05348_c0: Decanoyl-[acyl-carrier protein]:malonyl-[acyl-carrier-protein] C-acyltransferase (decarboxylating) | H+-c0 + Decanoyl-ACP + Malonyl-acyl-carrierprotein--c0 => CO2-c0 + 3-oxododecanoyl-acp-c0 + ACP-c0 | cytosol | 2.3.1.179, 2.3.1.41 | NZ_KI912532_1_2278586_2280244 or NZ_KI912532_1_2698540_2699496 or NZ_KI912532_1_2701574_2702806 or NZ_KI912532_1_3248902_3250452 or NZ_KI912532_1_615450_613840 or NZ_KI912532_1_937636_936392 | -
3OAR120: (3R)-3-Hydroxydodecanoyl-[acyl-carrier-protein]:NADP+ oxidoreductase | NADP-c0 + D-3-Hydroxydodecanoyl-[acp]-c0 <=> H+-c0 + NADPH-c0 + 3-oxododecanoyl-acp-c0 | cytosol | 1.1.1.100 | NZ_KI912532_1_1567951_1567211 or NZ_KI912532_1_2278586_2280244 or NZ_KI912532_1_2700445_2701182 or NZ_KI912532_1_3248902_3250452 or NZ_KI912532_1_615450_613840 | -
3OAR40_1: (3R)-3-Hydroxybutanoyl-[acyl-carrier protein]:NADP+ oxidoreductase | NADP-c0 + (R)-3-Hydroxybutanoyl-[acyl-carrier protein]-c0 <=> H+-c0 + NADPH-c0 + Acetoacetyl-ACP-c0 | cytosol | 1.1.1.100 | NZ_KI912532_1_1567951_1567211 or NZ_KI912532_1_2278586_2280244 or NZ_KI912532_1_2700445_2701182 or NZ_KI912532_1_3248902_3250452 or NZ_KI912532_1_615450_613840 | -
KAS14: Acyl-[acyl-carrier-protein]:malonyl-[acyl-carrier-protein] C-acyltransferase (decarboxylating) | H+-c0 + Malonyl-acyl-carrierprotein--c0 + Acetyl-ACP-c0 => CO2-c0 + Acetoacetyl-ACP-c0 + ACP-c0 | cytosol | 2.3.1.179, 2.3.1.41 | NZ_KI912532_1_2278586_2280244 or NZ_KI912532_1_2698540_2699496 or NZ_KI912532_1_2701574_2702806 or NZ_KI912532_1_3248902_3250452 or NZ_KI912532_1_615450_613840 or NZ_KI912532_1_937636_936392 | -
ACOATA: acetyl-CoA:[acyl-carrier-protein] S-acetyltransferase | Acetyl-CoA-c0 + ACP-c0 <=> CoA-c0 + Acetyl-ACP-c0 | cytosol | 2.3.1.180 | NZ_KI912532_1_2278586_2280244 or NZ_KI912532_1_2698540_2699496 or NZ_KI912532_1_3248902_3250452 or NZ_KI912532_1_615450_613840 | -
MCOATA: Malonyl-CoA:[acyl-carrier-protein] S-malonyltransferase | Malonyl-CoA-c0 + ACP-c0 => CoA-c0 + Malonyl-acyl-carrierprotein--c0 | cytosol | 2.3.1.39 | NZ_KI912532_1_2278586_2280244 or NZ_KI912532_1_2699523_2700380 or NZ_KI912532_1_3248902_3250452 or NZ_KI912532_1_615450_613840 | -
rxn05352_c0: Octanoyl-[acyl-carrier protein]:malonyl-CoA C-acyltransferase(decarboxylating, oxoacyl- and enoyl-reducing and thioester-hydrolysing) | H+-c0 + NADPH-c0 + (2E)-Octenoyl-[acp]-c0 => NADP-c0 + Octanoyl-ACP | cytosol | 2.3.1.85, 2.3.1.86 | NZ_KI912532_1_2278586_2280244 or NZ_KI912532_1_2784610_2785392 or NZ_KI912532_1_3248902_3250452 or NZ_KI912532_1_615450_613840 | -
rxn05351_c0: Tetradecanoyl-[acyl-carrier protein]:malonyl-CoA C-acyltransferase(decarboxylating, oxoacyl- and enoyl-reducing and thioester-hydrolysing) | NADP-c0 + Myristoyl-ACP => H+-c0 + NADPH-c0 + (2E)-Tetradecenoyl-[acp]-c0 | cytosol | 2.3.1.85, 2.3.1.86 | NZ_KI912532_1_2278586_2280244 or NZ_KI912532_1_2784610_2785392 or NZ_KI912532_1_3248902_3250452 or NZ_KI912532_1_615450_613840 | - Closed in the default model.
rxn05355_c0: Dodecanoyl-[acyl-carrier protein]: malonyl-CoA C-acyltransferase(decarboxylating, oxoacyl- and enoyl-reducing and thioester-hydrolysing) | H+-c0 + NADPH-c0 + (2E)-Dodecenoyl-[acp]-c0 => NADP-c0 + Dodecanoyl-ACP | cytosol | 2.3.1.85, 2.3.1.86 | NZ_KI912532_1_2278586_2280244 or NZ_KI912532_1_2784610_2785392 or NZ_KI912532_1_3248902_3250452 or NZ_KI912532_1_615450_613840 | -
rxn05356_c0: Decanoyl-[acyl-carrier protein]:malonyl-CoA C-acyltransferase(decarboxylating, oxoacyl- and enoyl-reducing and thioester-hydrolysing) | H+-c0 + NADPH-c0 + (2E)-Decenoyl-[acp]-c0 => NADP-c0 + Decanoyl-ACP | cytosol | 2.3.1.85, 2.3.1.86 | NZ_KI912532_1_2278586_2280244 or NZ_KI912532_1_2784610_2785392 or NZ_KI912532_1_3248902_3250452 or NZ_KI912532_1_615450_613840 | -
rxn05357_c0: Hexanoyl-[acyl-carrier protein]:oxoacyl- and enoyl-reducing and thioester-hydrolysing) | H+-c0 + NADPH-c0 + (2E)-Hexenoyl-[acp]-c0 => NADP-c0 + Hexanoyl-ACP | cytosol | 2.3.1.85, 2.3.1.86 | NZ_KI912532_1_2278586_2280244 or NZ_KI912532_1_2784610_2785392 or NZ_KI912532_1_3248902_3250452 or NZ_KI912532_1_615450_613840 | -
3HAD80: (3R)-3-Hydroxybutanoyl-[acyl-carrier-protein] hydro-lyase | (R)-3-Hydroxyoctanoyl-[acyl-carrier protein]-c0 => H2O-c0 + (2E)-Octenoyl-[acp]-c0 | cytosol | 2.3.1.86 | NZ_KI912532_1_2278586_2280244 or NZ_KI912532_1_2838980_2838549 or NZ_KI912532_1_3248902_3250452 or NZ_KI912532_1_615450_613840 | -